Cysteine Metabolism in an organism or community that the file does not name
Subsystem of 352_03182016 (cdanielmachado/kefir_paper), a genome-scale metabolic model of an organism or community that the file does not name. It holds 8 reactions and 10 genes.
The model file names no subsystems; reactions are grouped by the subsystem or pathway that their identifiers have in BiGG, VMH, KEGG or MetaCyc, so a group may be only a fragment of its pathway.

- Cys Gly + H2O → L-Cysteine + Glycine in the cytosol. Alanyl aminopeptidase (cys-gly) (EC 3.4.11.1, 3.4.11.2, 3.4.11.23, 3.4.13.-, 3.4.13.18), encoded by PROKKA_00095 or PROKKA_00160 or PROKKA_00582.
- L-Cysteine + H2O → Hydrogen sulfide + Ammonium + Pyruvate in the cytosol. Cysteine Desulfhydrase (EC 4.4.1.1, 4.4.1.28, 4.4.1.8), encoded by PROKKA_00047 or PROKKA_01122 or PROKKA_01795.
- O-Acetyl-L-serine + Hydrogen sulfide → Acetate + L-Cysteine + H+ in the cytosol. Cysteine synthase (EC 2.5.1.47, 2.5.1.65), encoded by PROKKA_01794 or PROKKA_02483.
- 2-Oxoglutarate + L-Cysteine → L-Glutamate + Mercaptopyruvate in the cytosol. Cysteine transaminase (EC 2.6.1.1, 2.6.1.3), encoded by PROKKA_01019.
- Acetyl-CoA + L-Serine ⇌ O-Acetyl-L-serine + CoA in the cytosol. Serine O-acetyltransferase (EC 2.3.1.30), encoded by PROKKA_01668.
- O-Acetyl-L-serine + Reduced thioredoxin + Thiosulfate → Acetate + L-Cysteine + H+ + Sulfite + Oxidized thioredoxin in the cytosol. Cysteine synthase  Thiosulfate (EC 2.5.1.47, 2.5.1.49, 4.2.99.8), no gene assigned.
- 5 H+ + 3 NADPH + Sulfite → 3 H2O + Hydrogen sulfide + 3 NADP+ in the cytosol. Sulfite reductase (NADPH2) (EC 1.8.1.2), no gene assigned.
- 3'-Phosphoadenylyl sulfate + Reduced thioredoxin → 2 H+ + Adenosine 3',5'-bisphosphate + Sulfite + Oxidized thioredoxin in the cytosol. Phosphoadenylyl-sulfate reductase (thioredoxin) (EC 1.8.4.8), no gene assigned.

Genes: PROKKA_00095, PROKKA_00160, PROKKA_00582, PROKKA_00047, PROKKA_01122, PROKKA_01795, PROKKA_01794, PROKKA_02483, PROKKA_01019, PROKKA_01668